# Glycolysis / Gluconeogenesis - Myroides sp. ZB35
KEGG pathway myz00010
Organism: Myroides sp. ZB35 (Prokaryotes > Bacteria > Bacteroidota > Myroides)
Derived from the reference map by orthology, which does not show that the pathway is active here.
Only part of this genome's gene assignments is listed here.
Class: Metabolism > Carbohydrate metabolism

[Gluconeogenesis, oxaloacetate => fructose-6P (module M00003, complete in this genome)]
(1) Oxaloacetate => Phosphoenolpyruvate. ATP + Oxaloacetate <=> ADP + Phosphoenolpyruvate + CO2 (R00341, EC 4.1.1.49). Catalysed by phosphoenolpyruvate carboxykinase (ATP): BK054_03565.
(2) Phosphoenolpyruvate <=> 2-Phospho-D-glycerate. 2-Phospho-D-glycerate <=> Phosphoenolpyruvate + H2O (R00658, EC 4.2.1.11). Catalysed by enolase 1/2/3: BK054_02390.
(3) 2-Phospho-D-glycerate <=> 3-Phospho-D-glycerate (R01518, EC 5.4.2.12). Catalysed by 2,3-bisphosphoglycerate-independent phosphoglycerate mutase: BK054_07500.
(4) 3-Phospho-D-glycerate <=> 3-Phospho-D-glyceroyl phosphate. ATP + 3-Phospho-D-glycerate <=> ADP + 3-Phospho-D-glyceroyl phosphate (R01512, EC 2.7.2.3). Catalysed by phosphoglycerate kinase: BK054_05490.
(5) 3-Phospho-D-glyceroyl phosphate <=> D-Glyceraldehyde 3-phosphate. D-Glyceraldehyde 3-phosphate + Orthophosphate + NAD+ <=> 3-Phospho-D-glyceroyl phosphate + NADH + H+ (R01061, EC 1.2.1.12). Catalysed by glyceraldehyde 3-phosphate dehydrogenase (phosphorylating): BK054_09935, BK054_10740, BK054_12200.
(6) D-Glyceraldehyde 3-phosphate <=> Glycerone phosphate (R01015, EC 5.3.1.1). Catalysed by triosephosphate isomerase (TIM): BK054_17945.
(7) Glycerone phosphate + D-Glyceraldehyde 3-phosphate <=> D-Fructose 1,6-bisphosphate. D-Fructose 1,6-bisphosphate <=> Glycerone phosphate + D-Glyceraldehyde 3-phosphate (R01068, EC 4.1.2.13). Catalysed by fructose-bisphosphate aldolase, class II: BK054_08585.
(8) D-Fructose 1,6-bisphosphate => D-Fructose 6-phosphate. D-Fructose 1,6-bisphosphate + H2O <=> D-Fructose 6-phosphate + Orthophosphate (R00762, EC 3.1.3.11). Catalysed by fructose-1,6-bisphosphatase I: BK054_06325.

[Pyruvate oxidation, pyruvate => acetyl-CoA (module M00307, complete in this genome)]
(1) Pyruvate + Thiamin diphosphate => 2-(alpha-Hydroxyethyl)thiamine diphosphate. Pyruvate + Thiamin diphosphate <=> 2-(alpha-Hydroxyethyl)thiamine diphosphate + CO2 (R00014, EC 1.2.4.1). Catalysed by pyruvate dehydrogenase E1 component subunit alpha: BK054_02915; pyruvate dehydrogenase E1 component subunit beta: BK054_08635.
(2) 2-(alpha-Hydroxyethyl)thiamine diphosphate + Enzyme N6-(lipoyl)lysine <=> [Dihydrolipoyllysine-residue acetyltransferase] S-acetyldihydrolipoyllysine + Thiamin diphosphate (R03270, EC 1.2.4.1). Catalysed by pyruvate dehydrogenase E1 component subunit alpha: BK054_02915; pyruvate dehydrogenase E1 component subunit beta: BK054_08635.
(3) [Dihydrolipoyllysine-residue acetyltransferase] S-acetyldihydrolipoyllysine <=> Acetyl-CoA + Enzyme N6-(dihydrolipoyl)lysine. Acetyl-CoA + Enzyme N6-(dihydrolipoyl)lysine <=> CoA + [Dihydrolipoyllysine-residue acetyltransferase] S-acetyldihydrolipoyllysine (R02569, EC 2.3.1.12). Catalysed by pyruvate dehydrogenase E2 component (dihydrolipoyllysine-residue acetyltransferase): BK054_02910.
- Alternative to steps 1-3: Pyruvate => Acetyl-CoA. Pyruvate + CoA + NAD+ <=> Acetyl-CoA + CO2 + NADH + H+ (R00209, EC 1.2.1.104). Catalysed by pyruvate dehydrogenase E1 component subunit alpha: BK054_02915; pyruvate dehydrogenase E1 component subunit beta: BK054_08635; dihydrolipoyl dehydrogenase: BK054_09290, BK054_14115; pyruvate dehydrogenase E2 component (dihydrolipoyllysine-residue acetyltransferase): BK054_02910.
(4) Enzyme N6-(dihydrolipoyl)lysine <=> Enzyme N6-(lipoyl)lysine. Enzyme N6-(dihydrolipoyl)lysine + NAD+ <=> Enzyme N6-(lipoyl)lysine + NADH + H+ (R07618, EC 1.8.1.4). Catalysed by dihydrolipoyl dehydrogenase: BK054_09290, BK054_14115.

[Glycolysis (Embden-Meyerhof pathway), glucose => pyruvate (module M00001, partly present)]
(1) alpha-D-Glucose => alpha-D-Glucose 6-phosphate. Reaction R01786 or R02189 or R09085.
(2) alpha-D-Glucose 6-phosphate <=> D-Fructose 6-phosphate (R13199, EC 5.3.1.9). Catalysed by glucose-6-phosphate isomerase: BK054_06220.
(3) D-Fructose 6-phosphate => D-Fructose 1,6-bisphosphate. ATP + D-Fructose 6-phosphate <=> ADP + D-Fructose 1,6-bisphosphate (R00756, EC 2.7.1.11). Catalysed by 6-phosphofructokinase 1: BK054_12195.
(4) D-Fructose 1,6-bisphosphate <=> Glycerone phosphate + D-Glyceraldehyde 3-phosphate. Reaction R01068 (BK054_08585), as in step 7 of module M00003.
(5) Glycerone phosphate <=> D-Glyceraldehyde 3-phosphate. Reaction R01015 (BK054_17945), as in step 6 of module M00003.
(6) D-Glyceraldehyde 3-phosphate <=> 3-Phospho-D-glyceroyl phosphate. Reaction R01061 (BK054_09935, BK054_10740, BK054_12200), as in step 5 of module M00003.
(7) 3-Phospho-D-glyceroyl phosphate <=> 3-Phospho-D-glycerate. Reaction R01512 (BK054_05490), as in step 4 of module M00003.
(8) 3-Phospho-D-glycerate <=> 2-Phospho-D-glycerate. Reaction R01518 (BK054_07500), as in step 3 of module M00003.
(9) 2-Phospho-D-glycerate <=> Phosphoenolpyruvate. Reaction R00658 (BK054_02390), as in step 2 of module M00003.
(10) Phosphoenolpyruvate => Pyruvate. ATP + Pyruvate <=> ADP + Phosphoenolpyruvate (R00200, EC 2.7.1.40). Catalysed by pyruvate kinase: BK054_04480.

[Further reactions]
- alpha-D-Glucose 6-phosphate <=> beta-D-Glucose 6-phosphate (R02739, EC 5.3.1.9). Catalysed by glucose-6-phosphate isomerase: BK054_06220.
- alpha-D-Glucose 6-phosphate <=> beta-D-Fructose 6-phosphate (R02740, EC 5.3.1.9). Catalysed by glucose-6-phosphate isomerase: BK054_06220.
- Acetate => Acetyl-CoA. ATP + Acetate + CoA <=> AMP + Diphosphate + Acetyl-CoA (R00235, EC 6.2.1.1). Catalysed by acetyl-CoA synthetase: BK054_14870.
- Acetaldehyde <=> Acetate. Acetaldehyde + NAD+ + H2O <=> Acetate + NADH + H+ (R00710, EC 1.2.1.3). Catalysed by aldehyde dehydrogenase (NAD+): BK054_12625.
- Ethanol <=> Acetaldehyde. Ethanol + NADP+ <=> Acetaldehyde + NADPH + H+ (R00746, EC 1.1.1.2). Catalysed by alcohol dehydrogenase (NADP+): BK054_12060.
- Ethanol <=> Acetaldehyde. Ethanol + NAD+ <=> Acetaldehyde + NADH + H+ (R00754, EC 1.1.1.1). Catalysed by alcohol dehydrogenase, propanol-preferring: BK054_16355.
- D-Glucose 1-phosphate <=> alpha-D-Glucose 6-phosphate (R00959, EC 5.4.2.2). Catalysed by phosphoglucomutase: BK054_00795.

[Modules complete in this genome]
- Glycolysis, core module involving three-carbon compounds (M00002)
- Gluconeogenesis, oxaloacetate => fructose-6P (M00003)
- Pyruvate oxidation, pyruvate => acetyl-CoA (M00307)
